Murein Recycling in an organism or community that the file does not name
Subsystem of GCF_019130895.1 (pascalaldo/bigg_models_data), a genome-scale metabolic model of an organism or community that the file does not name. It holds 15 reactions and 11 genes.
The model file names no subsystems; reactions are grouped by the subsystem or pathway that their identifiers have in BiGG, VMH, KEGG or MetaCyc, so a group may be only a fragment of its pathway.

1. N-acetylglucosamine kinase (ACGAMK), EC 2.7.1.59
   N-Acetyl-D-glucosamine + ATP => N-Acetyl-D-glucosamine 6-phosphate + ADP + H+  (cytosol)
   Genes: CLOINNGCF_019130895_12980

2. D-alanine-D-alanine dipeptidase (ALAALAD), EC 3.4.13.22
   D-Alanyl-D-alanine + H2O => 2 D-Alanine  (cytosol)
   Genes: CLOINNGCF_019130895_07970

3. L-alanyl-gamma-L-glutamate peptidase (LALGP), EC 3.4.13.18
   L-alanine-L-glutamate + H2O => L-Alanine + L-Glutamate  (cytosol)
   Genes: CLOINNGCF_019130895_07985

4. Murein D,D-endopeptidase (murein5px4p) (periplasm) (MDDEP3pp)
   H2O + Two disacharide linked murein units, pentapeptide crosslinked tetrapeptide (A2pm->D-ala) (middle of chain) => Two linked disacharide pentapeptide and tetrapeptide murein units (uncrosslinked, middle of chain)  (periplasm)
   Genes: CLOINNGCF_019130895_10025 or CLOINNGCF_019130895_22350

5. Murein D,D-endopeptidase (murein4px4px4p) (periplasm) (MDDEP4pp)
   H2O + Three disacharide linked murein units (tetrapeptide crosslinked tetrapeptide (A2pm->D-ala) & tetrapeptide corsslinked tetrapeptide (A2pm->D-ala)) (middle of chain) => Three disacharide linked murein units (tetrapeptide crosslinked tetrapeptide (A2pm->D-ala), one uncrosslinked tetrapaptide) (middle of chain)  (periplasm)
   Genes: CLOINNGCF_019130895_10025 or CLOINNGCF_019130895_22350

6. Murein lytic transglycosylase (murein4px4p4p) (periplasm) (MLTGY4pp)
   Three disacharide linked murein units (tetrapeptide crosslinked tetrapeptide (A2pm->D-ala), one uncrosslinked tetrapaptide) (middle of chain) => N-Acetyl-D-glucosamine(anhydrous)N-Acetylmuramyl-tetrapeptide + Two disacharide linked murein units, tetrapeptide corsslinked tetrapeptide (A2pm->D-ala) (middle of chain)  (periplasm)

7. N-Acetyl-D-glucosamine(anhydrous)N-Acetylmuramyl-tetrapeptide amidase (periplasm) (AGM4PApp)
   N-Acetyl-D-glucosamine(anhydrous)N-Acetylmuramyl-tetrapeptide + H2O => L-alanine-D-glutamate-meso-2,6-diaminoheptanedioate-D-alanine + N-Acetyl-D-glucosamine(anhydrous)N-Acetylmuramic acid  (periplasm)
   Genes: CLOINNGCF_019130895_07350

8. Tetrapeptide (LalaDgluMdapDala) transport via ABC system (periplasm) (4PEPTabcpp)
   L-alanine-D-glutamate-meso-2,6-diaminoheptanedioate-D-alanine [periplasm] + ATP [cytosol] + H2O [cytosol] => L-alanine-D-glutamate-meso-2,6-diaminoheptanedioate-D-alanine [cytosol] + ADP [cytosol] + H+ [cytosol] + Phosphate [cytosol]
   Genes: CLOINNGCF_019130895_12805 or (CLOINNGCF_019130895_14060 and CLOINNGCF_019130895_14065 and CLOINNGCF_019130895_14075) or (CLOINNGCF_019130895_14060 and CLOINNGCF_019130895_14065 and CLOINNGCF_019130895_14075 and CLOINNGCF_019130895_15995)

9. Tetrapeptide L,D-carboxypeptidase (4PCP)
   L-alanine-D-glutamate-meso-2,6-diaminoheptanedioate-D-alanine + H2O => L-alanine-D-glutamate-meso-2,6-diaminoheptanedioate + D-Alanine  (cytosol)

10. UDP-N-acetylmuramate:L-alanyl-gamma-D-glutamyl-meso-diaminopimelate ligase (UM3PL)
   L-alanine-D-glutamate-meso-2,6-diaminoheptanedioate + ATP + UDP-N-acetylmuramate => ADP + H+ + Phosphate + UDP-N-acetylmuramoyl-L-alanyl-D-gamma-glutamyl-meso-2,6-diaminopimelate  (cytosol)

11. Murein D,D-endopeptidase (murein4px4p) (periplasm) (MDDEP1pp)
   H2O + Two disacharide linked murein units, tetrapeptide corsslinked tetrapeptide (A2pm->D-ala) (middle of chain) => Two linked disacharide tetrapeptide murein units (uncrosslinked, middle of chain)  (periplasm)
   Genes: CLOINNGCF_019130895_10025 or CLOINNGCF_019130895_22350

12. Murein L,D-endopeptidase (murein5px3p) (periplasm) (MLDEP2pp)
   H2O + Two disacharide linked murein units, pentapeptide corsslinked tripeptide (A2pm->A2pm) (middle of chain) => Two linked disacharide pentapeptide and tripeptide murein units (uncrosslinked, middle of chain)  (periplasm)
   Genes: CLOINNGCF_019130895_10025

13. Murein lytic transglycosylase (murein4p3p) (periplasm) (MLTGY2pp)
   Two linked disacharide tetrapeptide and tripeptide murein units (uncrosslinked, middle of chain) => N-Acetyl-D-glucosamine(anhydrous)N-Acetylmuramyl-tripeptide + N-Acetyl-D-glucosamine(anhydrous)N-Acetylmuramyl-tetrapeptide  (periplasm)

14. N-Acetyl-D-glucosamine(anhydrous)N-Acetylmuramyl-tripeptide amidase (periplasm) (AGM3PApp)
   N-Acetyl-D-glucosamine(anhydrous)N-Acetylmuramyl-tripeptide + H2O => L-alanine-D-glutamate-meso-2,6-diaminoheptanedioate + N-Acetyl-D-glucosamine(anhydrous)N-Acetylmuramic acid  (periplasm)
   Genes: CLOINNGCF_019130895_07350

15. Tripeptide (LalaDgluMdap) transport via ABC system (periplasm) (3PEPTabcpp)
   L-alanine-D-glutamate-meso-2,6-diaminoheptanedioate [periplasm] + ATP [cytosol] + H2O [cytosol] => L-alanine-D-glutamate-meso-2,6-diaminoheptanedioate [cytosol] + ADP [cytosol] + H+ [cytosol] + Phosphate [cytosol]
   Genes: CLOINNGCF_019130895_12805 or (CLOINNGCF_019130895_14060 and CLOINNGCF_019130895_14065 and CLOINNGCF_019130895_14075) or (CLOINNGCF_019130895_14060 and CLOINNGCF_019130895_14065 and CLOINNGCF_019130895_14075 and CLOINNGCF_019130895_15995)